Galactose metabolism in Microbacterium aurantiacum
Subsystem of KBase model GCF_001652465.1, a genome-scale metabolic model of Microbacterium aurantiacum. It holds 11 reactions and 11 genes.
The model file names no subsystems; reactions are grouped by the subsystem or pathway that their identifiers have in BiGG, VMH, KEGG or MetaCyc, so a group may be only a fragment of its pathway.

1. ATP:D-tagatose-6-phosphate 1-phosphotransferase, EC 2.7.1.11, 2.7.1.144, 2.7.1.56
   ATP + D-Tagatose 6-phosphate <=> ADP + H+ + D-Tagatose 1,6-biphosphate  (cytosol)
   Genes: A8L33_RS11560 or A8L33_RS08300

2. UDPglucose 4-epimerase, EC 5.1.3.2
   UDP-glucose <=> UDP-galactose  (cytosol)
   Genes: A8L33_RS01705 and A8L33_RS01380 and A8L33_RS13835

3. UDP-D-galactopyranose furanomutase, EC 5.4.99.9
   UDP-galactose <=> UDP-D-galacto-1,4-furanose  (cytosol)
   Genes: A8L33_RS07465

4. UTP:alpha-D-galactose-1-phosphate uridylyltransferase, EC 2.7.7.10
   UTP + D-Galactose 1-phosphate <=> PPi + UDP-galactose  (cytosol)
   Genes: A8L33_RS01750

5. a-galactosidase (stachyose), EC 3.2.1.22
   H2O + Stachyose => Galactose + Melitose  (cytosol)
   Genes: A8L33_RS14840

6. melibiose galactohydrolase, EC 3.2.1.22
   H2O + Melibiose <=> D-Glucose + Galactose  (cytosol)
   Genes: A8L33_RS14840

7. ATP:D-galactose 1-phosphotransferase, EC 2.7.1.6
   ATP + Galactose <=> ADP + H+ + D-Galactose 1-phosphate  (cytosol)
   Genes: A8L33_RS01755

8. Raffinose galactohydrolase, EC 3.2.1.22
   H2O + Melitose => Sucrose + Galactose  (cytosol)
   Genes: A8L33_RS14840

9. sucrose glucohydrolase, EC 3.2.1.10, 3.2.1.20, 3.2.1.48
   H2O + Sucrose => D-Glucose + D-Fructose  (cytosol)
   Genes: A8L33_RS03130

10. Raffinose fructohydrolase, EC 3.2.1.26
   H2O + Melitose => D-Fructose + Melibiose  (cytosol)
   Genes: A8L33_RS06055

11. rxn03838, EC 3.2.1.22
   H2O + Manninotriose => Galactose + Melibiose  (cytosol)
   Genes: A8L33_RS14840

Genes: A8L33_RS11560, A8L33_RS08300, A8L33_RS01705, A8L33_RS01380, A8L33_RS13835, A8L33_RS03130, A8L33_RS07465, A8L33_RS14840, A8L33_RS01750, A8L33_RS06055, A8L33_RS01755